One subsystem of Path2Models BMID000000142288, a genome-scale metabolic model of Riemerella anatipestifer RA-CH-1: 8 reactions and 4 genes.
The model assigns no subsystems; reactions are grouped by the KEGG pathway of their KEGG reaction, so a group may be only a fragment of its pathway. Arrows are two-way because the pipeline did not curate directions.

- CoA + 3-oxohexanoyl-CoA <-> acetyl-CoA(4-) + butanoyl-CoA in the intracellular. butanoyl-CoA:acetyl-CoA C-butanoyltransferase (EC 2.3.1.155, 2.3.1.16, 2.3.1.9), encoded by B739_1184.
- H(+) + NADH(2-) + 3-oxohexanoyl-CoA <-> (S)-3-hydroxyhexanoyl-CoA + NAD(+) in the intracellular. (S)-hydroxyhexanoyl-CoA:NAD+ oxidoreductase (EC 1.1.1.211, 1.1.1.35), encoded by B739_2064.
- H(+) + NADH(2-) + 3-oxooctanoyl-CoA <-> (S)-3-hydroxyoctanoyl-CoA + NAD(+) in the intracellular. (S)-hydroxyoctanoyl-CoA:NAD+ oxidoreductase (EC 1.1.1.211, 1.1.1.35), encoded by B739_2064.
- H(+) + NADH(2-) + 3-oxodecanoyl-CoA <-> (S)-3-hydroxydecanoyl-CoA + NAD(+) in the intracellular. (S)-hydroxydecanoyl-CoA:NAD+ oxidoreductase (EC 1.1.1.211, 1.1.1.35), encoded by B739_2064.
- H(+) + NADH(2-) + 3-oxolauroyl-CoA <-> (S)-3-hydroxylauroyl-CoA + NAD(+) in the intracellular. (S)-3-hydroxydodecanoyl-CoA:NAD+ oxidoreductase (EC 1.1.1.211, 1.1.1.35), encoded by B739_2064.
- H(+) + NADH(2-) + 3-oxotetradecanoyl-CoA <-> (S)-3-hydroxytetradecanoyl-CoA + NAD(+) in the intracellular. (S)-3-Hydroxytetradecanoyl-CoA:NAD+ oxidoreductase (EC 1.1.1.211, 1.1.1.35), encoded by B739_2064.
- H(+) + NADH(2-) + 3-oxopalmitoyl-CoA(4-) <-> NAD(+) + (S)-3-hydroxypalmitoyl-CoA in the intracellular. (S)-3-Hydroxyhexadecanoyl-CoA:NAD+ oxidoreductase (EC 1.1.1.211, 1.1.1.35), encoded by B739_2064.
- H2O + palmitoyl-CoA <-> H(+) + palmitate + CoA in the intracellular. Palmitoyl-CoA hydrolase (EC 3.1.2.2, 3.1.2.22), encoded by B739_1237 or B739_1625.

Genes: B739_1184, B739_2064, B739_1237, B739_1625

Subsystem: Fatty acid elongation